Path2Models BMID000000141101: Steroid degradation
Organism: Streptococcus pyogenes serotype M6 (strain ATCC BAA-946 / MGAS10394)
6 reactions.
The model assigns no subsystems; reactions are grouped by the KEGG pathway of their KEGG reaction, so a group may be only a fragment of its pathway. Arrows are two-way because the pipeline did not curate directions.

1. 4,5:9,10-diseco-3-hydroxy-5,9,17-trioxoandrosta-1(10),2-diene-4-oate hydrolase ( (2Z,4Z)-2-hydroxyhexa-2,4-dienoate-forming) (MNXR61251_i), EC 3.7.1.17
   H2O + 3-Hydroxy-5,9,17-trioxo-4,5:9,10-disecoandrosta-1(10),2-dien-4-oate ⇌ H(+) + 2-Hydroxy-cis-hex-2,4-dienoate + 9,17-dioxo-1,2,3,4,10,19-hexanorandrostan-5-oate  (intracellular)

2. 3,4-Dihydroxy-9,10-secoandrosta-1,3,5(10)-triene-9,17-dione:oxygen 4,5-oxidoreductase (decyclizing) (MNXR56775_i), EC 1.13.11.25
   H(+) + 3-Hydroxy-5,9,17-trioxo-4,5:9,10-disecoandrosta-1(10),2-dien-4-oate ⇌ 3,4-dihydroxy-9,10-secoandrosta-1,3,5(10)-triene-9,17-dione + dioxygen  (intracellular)

3. 3-hydroxy-9,10-secoandrosta-1,3,5(10)-triene-9,17-dione,FMNH2:oxygen oxidoreductase (MNXR61233_i), EC 1.14.14.12
   H(+) + H2O + 3,4-dihydroxy-9,10-secoandrosta-1,3,5(10)-triene-9,17-dione + flavin mononucleotide ⇌ FMNH2 + dioxygen + 3-hydroxy-9,10-secoandrosta-1,3,5(10)-triene-9,17-dione  (intracellular)

4. R09885 (MNXR19078_i)
   3-hydroxy-9,10-secoandrosta-1,3,5(10)-triene-9,17-dione ⇌ 9alpha-hydroxyandrosta-1,4-diene-3,17-dione  (intracellular)

5. androsta-1,4-diene-3,17-dione,NADH:oxygen oxidoreductase (9alpha-hydroxylating) (MNXR19062_i), EC 1.14.13.142
   H2O + 9alpha-hydroxyandrosta-1,4-diene-3,17-dione + NAD(+) ⇌ H(+) + NADH(2-) + androsta-1,4-diene-3,17-dione + dioxygen  (intracellular)

6. androstenedione:acceptor Delta1-oxidoreductase (MNXR58216_i), EC 1.3.99.4
   androstenedione + an oxidized electron acceptor ⇌ AH2 + androsta-1,4-diene-3,17-dione  (intracellular)